One subsystem of NT5009 (franciscozorrilla/melanie_screen_GEMs), a genome-scale metabolic model of an organism or community that the file does not name: 15 reactions and 12 genes.
The model file names no subsystems; reactions are grouped by the subsystem or pathway that their identifiers have in BiGG, VMH, KEGG or MetaCyc, so a group may be only a fragment of its pathway.

1. Acetolactate synthase, EC 2.2.1.6
   H+ + 2 Pyruvate → (S)-2-Acetolactate + CO2  (cytosol)
   Genes: CP001107_1_1084 or CP001107_1_1654 or CP001107_1_1768 or (CP001107_1_1084 and CP001107_1_1085)

2. Ketol-acid reductoisomerase (2,3-dihydroxy-3-methylbutanoate), EC 1.1.1.86
   (R)-2,3-Dihydroxy-3-methylbutanoate + NADP+ ⇌ (S)-2-Acetolactate + H+ + NADPH  (cytosol)
   Genes: CP001107_1_1767

3. Dihydroxy-acid dehydratase (2,3-dihydroxy-3-methylbutanoate), EC 4.2.1.9
   (R)-2,3-Dihydroxy-3-methylbutanoate → 3-Methyl-2-oxobutanoate + H2O  (cytosol)
   Genes: CP001107_1_1655

4. 2-isopropylmalate synthase, EC 2.3.3.13
   3-Methyl-2-oxobutanoate + Acetyl-CoA + H2O → 3-Carboxy-3-hydroxy-4-methylpentanoate + CoA + H+  (cytosol)
   Genes: CP001107_1_2063

5. 2-isopropylmalate hydratase, EC 4.2.1.33
   2-Isopropylmaleate + H2O ⇌ 3-Carboxy-3-hydroxy-4-methylpentanoate  (cytosol)
   Genes: CP001107_1_1762 and CP001107_1_1763

6. Valine transaminase, EC 2.6.1.6
   2-Oxoglutarate + L-Valine ⇌ 3-Methyl-2-oxobutanoate + L-Glutamate  (cytosol)
   Genes: CP001107_1_2104

7. Isoleucine transaminase, EC 2.6.1.42
   2-Oxoglutarate + L-Isoleucine ⇌ (S)-3-Methyl-2-oxopentanoate + L-Glutamate  (cytosol)
   Genes: CP001107_1_2104

8. Leucine transaminase, EC 2.6.1.67
   2-Oxoglutarate + L-Leucine ⇌ 4-Methyl-2-oxopentanoate + L-Glutamate  (cytosol)
   Genes: CP001107_1_2104

9. 3-isopropylmalate dehydrogenase, EC 1.1.1.85
   3-Carboxy-2-hydroxy-4-methylpentanoate + NAD+ → 3-Carboxy-4-methyl-2-oxopentanoate + H+ + NADH  (cytosol)
   Genes: CP001107_1_1656

10. 2-Oxo-4-methyl-3-carboxypentanoate decarboxylation, EC 1.1.1.85
   3-Carboxy-4-methyl-2-oxopentanoate + H+ → 4-Methyl-2-oxopentanoate + CO2  (cytosol)
   Genes: CP001107_1_1656 (can also be spontaneous)

11. 3-isopropylmalate dehydratase, EC 4.2.1.33
   3-Carboxy-2-hydroxy-4-methylpentanoate ⇌ 2-Isopropylmaleate + H2O  (cytosol)
   Genes: CP001107_1_1762 and CP001107_1_1763

12. L-threonine deaminase, EC 4.3.1.19
   L-Threonine → 2-Oxobutanoate + Ammonium  (cytosol)
   Genes: CP001107_1_1312

13. 2-aceto-2-hydroxybutanoate synthase, EC 2.2.1.6
   2-Oxobutanoate + H+ + Pyruvate → (S)-2-Aceto-2-hydroxybutanoate + CO2  (cytosol)
   Genes: CP001107_1_1084 or CP001107_1_1654 or CP001107_1_1768 or (CP001107_1_1084 and CP001107_1_1085) or (CP001107_1_1654 and CP001107_1_1768)

14. Ketol-acid reductoisomerase (2-Acetolactate), EC 1.1.1.86
   (S)-2-Aceto-2-hydroxybutanoate + H+ + NADPH ⇌ (R)-2,3-Dihydroxy-3-methylpentanoate + NADP+  (cytosol)
   Genes: CP001107_1_1767

15. Dihydroxy-acid dehydratase (2,3-dihydroxy-3-methylpentanoate), EC 4.2.1.9
   (R)-2,3-Dihydroxy-3-methylpentanoate → (S)-3-Methyl-2-oxopentanoate + H2O  (cytosol)
   Genes: CP001107_1_1655

Subsystem: Valine, leucine, and isoleucine metabolism